Energy Production and Conversion in an organism or community that the file does not name
Subsystem of SRR9206081.asm1 (Gibbons-Lab/2021_microbiome_course_data), a genome-scale metabolic model of an organism or community that the file does not name. It holds 8 reactions and 7 genes.
The model file names no subsystems; reactions are grouped by the subsystem or pathway that their identifiers have in BiGG, VMH, KEGG or MetaCyc, so a group may be only a fragment of its pathway.

1. Acetolactate synthase (ACLS_a), EC 2.2.1.6
   H+ + Pyruvate + Thiamine diphosphate => CO2 + Hydroxy ethyl Thiamin diphosphate  (cytosol)
   Genes: k141_58_30

2. FADH2 dehydrogenase (menaquinone 7 as acceptor) (FADH2D)
   Flavin adenine dinucleotide reduced + Menaquinone 7 => Flavin adenine dinucleotide oxidized + Menaquinol 7  (cytosol)
   Genes: k141_132_44

3. Isocitrate:NADP+ oxidoreductase (decarboxylating) (ICITRED)
   Isocitrate + Nicotinamide adenine dinucleotide phosphate <=> H+ + Nicotinamide adenine dinucleotide phosphate - reduced + Oxalosuccinate  (cytosol)
   Genes: k141_133_189

4. Oxalosuccinate carboxy-lyase (2-oxoglutarate-forming) (OSUCCL)
   H+ + Oxalosuccinate => 2-Oxoglutarate + CO2  (cytosol)
   Genes: k141_133_189

5. Phosphofructokinase (s7p) (PFK_4)
   ATP + Sedoheptulose 7-phosphate => ADP + Sedoheptulose 1,7-bisphosphate + H+  (cytosol)
   Genes: k141_133_181

6. Pyruvate:menaquinone oxidoreductase (POX3)
   H2O + Menaquinone 7 + Pyruvate => Acetate + CO2 + Menaquinol 7  (cytosol)
   Genes: k141_85_18

7. Acetyl-CoA synthetase (ACS_1)
   Acetate + ATP + Coenzyme A => Acetyl-CoA + AMP + Diphosphate  (cytosol)
   Genes: k141_89_9

8. Succinate dehydrogenase dehydrogenase (menaquinone 8 as acceptor) (SUCD2)
   Flavin adenine dinucleotide oxidized + 2 H+ + Menaquinone 7 + Succinate => Flavin adenine dinucleotide reduced + Fumarate + Menaquinol 7  (cytosol)
   Genes: k141_32_95

Genes: k141_58_30, k141_89_9, k141_132_44, k141_133_189, k141_133_181, k141_85_18, k141_32_95